428 (emmaatlls/git_repository_emma): 4 hydroxyphenylacetate catabolism
Organism: an organism or community that the file does not name
9 reactions and 8 genes.
The model file names no subsystems; reactions are grouped by the subsystem or pathway that their identifiers have in BiGG, VMH, KEGG or MetaCyc, so a group may be only a fragment of its pathway.

1. 4 hydroxyphenylacetate 3 monooxygenase nadh, EC 1.14.14.9
   4 Hydroxyphenylacetic acid C8H8O3 + H+ + Nicotinamide adenine dinucleotide - reduced + O2 → 3-4-Dihydroxyphenylacetate + H2O + Nicotinamide adenine dinucleotide  (cytosol)

2. 3 4 dihydroxyphenylacetate 2 3 dioxygenase, EC 1.13.11.15
   3-4-Dihydroxyphenylacetate + O2 → 2-Hydroxy-5-carboxymethylmuconate-Semialdehyde + H+  (cytosol)
   Genes: IHNGAE_04712

3. 4 carboxy 2 hydroxymuconate 6 semialdehyde dehydrogenase, EC 1.1.1.312, 1.2.1.60
   2-Hydroxy-5-carboxymethylmuconate-Semialdehyde + H2O + Nicotinamide adenine dinucleotide → 5-Carboxymethyl-2-hydroxymuconate + 2 H+ + Nicotinamide adenine dinucleotide - reduced  (cytosol)
   Genes: IHNGAE_04714

4. 5 carboxymethyl 2 hydroxymuconate delta isomerase, EC 5.3.3.10
   5-Carboxymethyl-2-hydroxymuconate → 5-Carboxy-2-oxohept-3-enedioate  (cytosol)
   Genes: IHNGAE_04340 or IHNGAE_04711

5. 5 carboxy 2 oxohept 3 enedioate decarboxylation
   5-Carboxy-2-oxohept-3-enedioate + H+ → 2-Hydroxyhepta-2-4-dienedioate + CO2  (cytosol)
   Genes: IHNGAE_01792 or IHNGAE_04716

6. 2hh24dd hydratase
   2-Hydroxyhepta-2-4-dienedioate + H2O → 4-Hydroxy-2-ketopimelate  (cytosol)
   Genes: IHNGAE_04710

7. 4h2kpi Lyase, EC 4.1.2.52
   4-Hydroxy-2-ketopimelate → Pyruvate + Succinic semialdehyde  (cytosol)
   Genes: IHNGAE_04709

8. 4 hydroxyphenylacetate 3 monooxygenase nadh, EC 1.14.14.9
   4-Hydroxyphenylacetate + H+ + Nicotinamide adenine dinucleotide - reduced + O2 → 3-4-Dihydroxyphenylacetate + H2O + Nicotinamide adenine dinucleotide  (cytosol)

9. 3 4 dihydroxyphenylacetate 2 3 dioxygenase, EC 1.13.11.15
   3-4-Dihydroxyphenylacetate + O2 → 2-Hydroxy-5-carboxymethylmuconate-Semialdehyde + H+  (cytosol)
   Genes: IHNGAE_04712

Genes: IHNGAE_04710, IHNGAE_04712, IHNGAE_04709, IHNGAE_04714, IHNGAE_04340, IHNGAE_04711, IHNGAE_01792, IHNGAE_04716